Inorganic Ion Transport and Metabolism in Clostridioides difficile 630
Subsystem of EMBL GEMs Clostridioides difficile 630, a genome-scale metabolic model of Clostridioides difficile 630. It holds 24 reactions and 13 genes.
The model file names no subsystems; reactions are grouped by the subsystem or pathway that their identifiers have in BiGG, VMH, KEGG or MetaCyc, so a group may be only a fragment of its pathway.

1. Calcium / sodium antiporter (1:1)
   Calcium [cytosol] + Sodium [periplasm] <-> Sodium [cytosol] + Calcium [periplasm]
   Genes: YP_001087237.1

2. Chloride transport out via proton antiport (2:1) (periplasm)
   H+ [cytosol] + 2 Chloride [periplasm] -> 2 Chloride [cytosol] + H+ [periplasm]
   Genes: YP_001087131.1 or YP_009109549.1

3. Copper transport in via permease (no H+)
   Cu2+ [periplasm] -> Cu2+ [cytosol]
   Genes: YP_001087571.1

4. Enterochelin Esterase, EC 3.1.1
   Enterochelin + 3 H2O -> 3 2,3-dihydroxybenzoylserine + 3 H+  (cytosol)

5. FMNH2-dependent monooxygenase (methanesulfonate), EC 1.14.14.5
   Reduced FMN + Methanesulfonate + O2 -> Formaldehyde + FMN + H+ + H2O + Sulfite  (cytosol)

6. Magnesium (Mg+2) ABC transporter (ubtake, periplasm), EC 3.6.3.2
   ATP [cytosol] + H2O [cytosol] + Magnesium [periplasm] -> ADP [cytosol] + H+ [cytosol] + Magnesium [cytosol] + Phosphate [cytosol]
   Genes: YP_001088329.1 or YP_001088949.1 or YP_001089892.1 or YP_001089895.2

7. Nitrious oxide transport (diffusion)
   Nitrous oxide [periplasm] <-> Nitrous oxide [cytosol]
   Genes: none (spontaneous)

8. Sodium transport out via proton antiport (cytoplasm to periplasm)
   Sodium [cytosol] + H+ [periplasm] -> H+ [cytosol] + Sodium [periplasm]
   Genes: YP_001088616.2 or YP_001090139.1

9. Ammonia reversible transport (periplasm)
   Ammonium [periplasm] <-> Ammonium [cytosol]
   Genes: none (spontaneous)

10. Nitrite transport in via proton symport, reversible (periplasm)
   H+ [periplasm] + Nitrite [periplasm] <-> H+ [cytosol] + Nitrite [cytosol]
   Genes: YP_001088744.1

11. Sulfate transport in via proton symport (periplasm to cytoplasm)
   H+ [periplasm] + Sulfate [periplasm] -> H+ [cytosol] + Sulfate [cytosol]

12. Cadmium (Cd+2) transport out via proton antiport (periplasm)
   Cadmium [cytosol] + H+ [periplasm] -> H+ [cytosol] + Cadmium [periplasm]
   Genes: YP_001089345.1

13. Cadmium (+2) transport in via permease (no H+)
   Cadmium [periplasm] -> Cadmium [cytosol]
   Genes: YP_001087571.1

14. Cobalt (Co+2) transport out via proton antiport (periplasm)
   Co2+ [cytosol] + H+ [periplasm] -> H+ [cytosol] + Co2+ [periplasm]
   Genes: YP_001089345.1

15. Cobalt transport in via permease (no H+)
   Co2+ [periplasm] -> Co2+ [cytosol]
   Genes: YP_001087571.1

16. Iron (II) transport via ABC system (periplasm)
   ATP [cytosol] + H2O [cytosol] + Fe2+ [periplasm] -> ADP [cytosol] + Fe2+ [cytosol] + H+ [cytosol] + Phosphate [cytosol]
   Genes: YP_001088527.1

17. Iron (Fe+2) transport out via proton antiport (periplasm)
   Fe2+ [cytosol] + H+ [periplasm] -> H+ [cytosol] + Fe2+ [periplasm]
   Genes: YP_001089345.1

18. Iron (+2) transport in via permease (no H+)
   Fe2+ [periplasm] -> Fe2+ [cytosol]
   Genes: YP_001087571.1

19. Manganese (Mn+2) transport out via proton antiport (periplasm)
   Mn2+ [cytosol] + H+ [periplasm] -> H+ [cytosol] + Mn2+ [periplasm]
   Genes: YP_001089345.1

20. Manganese transport in via permease (no H+)
   Mn2+ [periplasm] -> Mn2+ [cytosol]
   Genes: YP_001087571.1

21. Nickle (Ni+2) transport out via proton antiport (periplasm)
   Nickel [cytosol] + H+ [periplasm] -> H+ [cytosol] + Nickel [periplasm]
   Genes: YP_001089345.1

22. Nickel transport via ABC system (uptake, periplasm), EC 3.6.3.24
   ATP [cytosol] + H2O [cytosol] + Nickel [periplasm] -> ADP [cytosol] + H+ [cytosol] + Nickel [cytosol] + Phosphate [cytosol]
   Genes: YP_001089892.1

23. Zinc (Zn+2) transport out via proton antiport (periplasm)
   Zinc [cytosol] + H+ [periplasm] -> H+ [cytosol] + Zinc [periplasm]
   Genes: YP_001089345.1

24. Zinc transport in via permease (no H+)
   Zinc [periplasm] -> Zinc [cytosol]
   Genes: YP_001087571.1

Genes: YP_001087237.1, YP_001089345.1, YP_001087571.1, YP_001087131.1, YP_009109549.1, YP_001088527.1, YP_001088329.1, YP_001088949.1, YP_001089892.1, YP_001089895.2, YP_001088616.2, YP_001090139.1, YP_001088744.1